aerobic respiration III (alternative oxidase pathway) in Blautia producta
Subsystem of YL58 (AGStecher/OMM12-Resource), a genome-scale metabolic model of Blautia producta. It holds 6 reactions and 1 gene.

1. fumarate reductase (rxn08527_c0), EC 1.3.5.1
   Fumarate + Menaquinol 8 -> Succinate + Menaquinone 8  (cytosol)
   Genes: QQQ94832_1

2. fumarate reductase complex (i.e. FRD, involved in anaerobic respiration, repressed in aerobic respiration) (rxn09272_c0), EC 1.3.5.1
   Succinate + Ubiquinone-8 -> Fumarate + Ubiquinol-8  (cytosol)

3. fumarate reductase (rxn08528_c0), EC 1.3.5.1
   Fumarate + 2-Demethylmenaquinol 8 -> Succinate + 2-Demethylmenaquinone 8  (cytosol)
   Genes: QQQ94832_1

4. Succinic dehydrogenase (rxn09417_c0), EC 1.3.5.1
   Succinate + Ubiquinone-6 -> Fumarate + Ubiquinol-6  (cytosol)

5. succinate dehydrogenase (menaquinol 7:0 proton) (rxn13706_c0), EC 1.3.5.1
   Fumarate [cytosol] + mql7 [extracellular space] <-> Succinate [cytosol] + Menaquinone 7 [extracellular space]
   Genes: QQQ94832_1

6. succinate dehydrogenase (methylmenaquinol 7: 0proton) (rxn13707_c0), EC 1.3.5.1
   Fumarate [cytosol] + methymenaquinol 7 [extracellular space] -> Succinate [cytosol] + methylmenaquinone 7 [extracellular space]
   Genes: QQQ94832_1